. (ModelSEED/MicrobiomeNotebooks): Exchange and demand reactions
Organism: Bacteroides cellulosilyticus DSM 14838
76 reactions.

Boundary reactions, extracellular, both ways: D-Lactate; Deoxycytidine; Deoxyinosine; Guanosine; Adenosine; Phosphate; Phosphonate; Tetrathionate; H2O; Glucuronate; Thymidine; H+; BIOT; n-Butanol; Zn2+; O2; L-Glutamate; K+; L-Rhamnose; Uridine; NH3; L-Lysine; Deoxyguanosine; Melibiose; Pyruvate; Galactose; Inosine; L-Fucose; Spermidine; Succinate; fe3; Hg2+; Fe-enterochlin; Urea; CO2; Xylose; Putrescine; D-Malate; Fumarate; Sulfate; D-Glucose; PPi; Pb; Vitamin B12; Adenine; Mg; (R)-1,2-Propanediol; D-Galacturonate; Ethanol; Na+; Cytidine; Mn2+; Cl-; Acetate; Cbl; Cd2+; Cu2+; Sulfite; Oxalate; Methanol; Calomide; Formate; Acetaldehyde; Deoxyadenosine; H2S2O3; L-Methionine; H2S; Deoxyuridine; H2; Enterobactin; Fe2+; chromate.

Boundary reactions, cytosol, leaves the system: S-Adenosyl-4-methylthio-2-oxobutanoate; 5'-Deoxyadenosine; Biomass; glycogen(n-1).